Pathway: Biosynthesis of secondary metabolites - Sphingomonas suaedae (part 3 of 3)
KEGG pathway ssua01110
Organism: Sphingomonas suaedae (Prokaryotes > Bacteria > Alphaproteobacteria > Sphingomonas)
Projected from a reference pathway through KEGG orthologs, so not all of it need apply to this organism.

## Further reactions
Phosphatidate <=> 1-Acyl-sn-glycerol 3-phosphate. Phosphatidate + CoA <=> 1-Acyl-sn-glycerol 3-phosphate + Acyl-CoA (R02241, EC 2.3.1.51). Catalysed by 1-acyl-sn-glycerol-3-phosphate acyltransferase: FPZ54_15555.
ADP <=> ATP. ATP + NDP <=> ADP + Nucleoside triphosphate (R00331, EC 2.7.4.6). Catalysed by nucleoside-diphosphate kinase: FPZ54_18955.
L-Glutamate 5-semialdehyde <=> L-Glutamyl 5-phosphate. L-Glutamate 5-semialdehyde + Orthophosphate + NADP+ <=> L-Glutamyl 5-phosphate + NADPH + H+ (R03313, EC 1.2.1.41). Catalysed by glutamate-5-semialdehyde dehydrogenase: FPZ54_17465.
N-Acetyl-L-glutamate 5-semialdehyde <=> N-Acetyl-L-glutamate 5-phosphate. N-Acetyl-L-glutamate 5-semialdehyde + Orthophosphate + NADP+ <=> N-Acetyl-L-glutamate 5-phosphate + NADPH + H+ (R03443, EC 1.2.1.38). Catalysed by N-acetyl-gamma-glutamyl-phosphate reductase: argC (FPZ54_04075).
L-Ornithine <=> Putrescine. L-Ornithine <=> Putrescine + CO2 (R00670, EC 4.1.1.17). Catalysed by ornithine decarboxylase: FPZ54_01265.
L-Ornithine <=> L-Proline. L-Ornithine <=> L-Proline + Ammonia (R00671, EC 4.3.1.12). Catalysed by ornithine cyclodeaminase: FPZ54_09335.
sn-Glycerol 3-phosphate <=> Glycerone phosphate. sn-Glycerol 3-phosphate + NAD+ <=> Glycerone phosphate + NADH + H+ (R00842, EC 1.1.1.94). Catalysed by glycerol-3-phosphate dehydrogenase (NAD(P)+): FPZ54_14370.
sn-Glycerol 3-phosphate <=> Glycerone phosphate. sn-Glycerol 3-phosphate + NADP+ <=> Glycerone phosphate + NADPH + H+ (R00844, EC 1.1.1.94). Catalysed by glycerol-3-phosphate dehydrogenase (NAD(P)+): FPZ54_14370.
sn-Glycerol 3-phosphate <=> 1-Acyl-sn-glycerol 3-phosphate. Acyl phosphate + sn-Glycerol 3-phosphate <=> 1-Acyl-sn-glycerol 3-phosphate + Orthophosphate (R12241, EC 2.3.1.275). Catalysed by acyl phosphate:glycerol-3-phosphate acyltransferase: plsY (FPZ54_17170).
D-Ribulose 5-phosphate <=> D-Xylulose 5-phosphate (R01529, EC 5.1.3.1). Catalysed by ribulose-phosphate 3-epimerase: FPZ54_14405.
2-Polyprenyl-6-methoxyphenol <=> 2-Polyprenyl-6-methoxy-1,4-benzoquinone. 2-Polyprenyl-6-methoxyphenol + Oxygen <=> 2-Polyprenyl-6-methoxy-1,4-benzoquinone + H2O (R08773, EC 1.14.13.-). Catalysed by 2-octaprenyl-6-methoxyphenol hydroxylase: FPZ54_14690.
2-Polyprenyl-6-methoxy-1,4-benzoquinone <=> 2-Polyprenyl-3-methyl-6-methoxy-1,4-benzoquinone. 2-Polyprenyl-6-methoxy-1,4-benzoquinone + S-Adenosyl-L-methionine <=> 2-Polyprenyl-3-methyl-6-methoxy-1,4-benzoquinone + S-Adenosyl-L-homocysteine (R08774). Catalysed by demethylmenaquinone methyltransferase / 2-methoxy-6-polyprenyl-1,4-benzoquinol methylase: FPZ54_19675.
2-Polyprenyl-3-methyl-6-methoxy-1,4-benzoquinone <=> 2-Polyprenyl-3-methyl-5-hydroxy-6-methoxy-1,4-benzoquinone. 2-Polyprenyl-3-methyl-6-methoxy-1,4-benzoquinone + Reduced acceptor + Oxygen <=> 2-Polyprenyl-3-methyl-5-hydroxy-6-methoxy-1,4-benzoquinone + Acceptor + H2O (R08775, EC 1.14.13.-). Catalysed by 3-demethoxyubiquinol 3-hydroxylase: FPZ54_17420.
D-Fructose 1,6-bisphosphate <=> Glycerone phosphate + D-Glyceraldehyde 3-phosphate (R01068, EC 4.1.2.13). Catalysed by fructose-bisphosphate aldolase, class I: FPZ54_19415.
D-Glyceraldehyde 3-phosphate <=> Glycerone phosphate (R01015, EC 5.3.1.1). Catalysed by triosephosphate isomerase (TIM): FPZ54_05310.
D-Glyceraldehyde 3-phosphate <=> 3-Phospho-D-glyceroyl phosphate. D-Glyceraldehyde 3-phosphate + Orthophosphate + NAD+ <=> 3-Phospho-D-glyceroyl phosphate + NADH + H+ (R01061, EC 1.2.1.12). Catalysed by glyceraldehyde 3-phosphate dehydrogenase (phosphorylating): gap (FPZ54_19395).
D-Glyceraldehyde 3-phosphate + D-Fructose 6-phosphate <=> D-Erythrose 4-phosphate + D-Xylulose 5-phosphate. D-Fructose 6-phosphate + D-Glyceraldehyde 3-phosphate <=> D-Erythrose 4-phosphate + D-Xylulose 5-phosphate (R01067, EC 2.2.1.1). Catalysed by transketolase: FPZ54_00285, FPZ54_00290, tkt (FPZ54_19390).
D-Glyceraldehyde 3-phosphate + Sedoheptulose 7-phosphate <=> D-Xylulose 5-phosphate + D-Ribose 5-phosphate. Sedoheptulose 7-phosphate + D-Glyceraldehyde 3-phosphate <=> D-Ribose 5-phosphate + D-Xylulose 5-phosphate (R01641, EC 2.2.1.1). Catalysed by transketolase: FPZ54_00285, FPZ54_00290, tkt.
D-Ribose 5-phosphate <=> 5-Phospho-alpha-D-ribose 1-diphosphate. ATP + D-Ribose 5-phosphate <=> AMP + 5-Phospho-alpha-D-ribose 1-diphosphate (R01049, EC 2.7.6.1). Catalysed by ribose-phosphate pyrophosphokinase: FPZ54_15415.
D-Ribose 5-phosphate <=> D-Ribulose 5-phosphate (R01056, EC 5.3.1.6). Catalysed by ribose 5-phosphate isomerase B: rpiB (FPZ54_15335).
D-Glyceraldehyde 3-phosphate + Sedoheptulose 7-phosphate <=> D-Erythrose 4-phosphate + D-Fructose 6-phosphate. Sedoheptulose 7-phosphate + D-Glyceraldehyde 3-phosphate <=> D-Erythrose 4-phosphate + D-Fructose 6-phosphate (R08575, EC 2.2.1.2). Catalysed by transaldolase: fsa (FPZ54_11145).
D-Fructose 6-phosphate <=> D-Fructose 1,6-bisphosphate. D-Fructose 1,6-bisphosphate + H2O <=> D-Fructose 6-phosphate + Orthophosphate (R00762, EC 3.1.3.11). Catalysed by fructose-1,6-bisphosphatase II / sedoheptulose-1,7-bisphosphatase: glpX (FPZ54_18195).
2-Oxoadipate <=> Glutaryl-CoA. 2-Oxoadipate + CoA + NAD+ <=> Glutaryl-CoA + CO2 + NADH + H+ (R01933, EC 1.2.1.-). Catalysed by dihydrolipoyl dehydrogenase: lpdA; 2-oxoglutarate dehydrogenase E2 component (dihydrolipoamide succinyltransferase): odhB.
Glutaryl-CoA <=> Crotonoyl-CoA. Glutaryl-CoA + Electron-transferring flavoprotein <=> Crotonoyl-CoA + Reduced electron-transferring flavoprotein + CO2 (R02488, EC 1.3.8.6). Catalysed by glutaryl-CoA dehydrogenase: FPZ54_14740.
Indole <=> L-Tryptophan. L-Serine + Indole <=> L-Tryptophan + H2O (R00674, EC 4.2.1.20). Catalysed by tryptophan synthase alpha chain: FPZ54_05205; tryptophan synthase beta chain: trpB.
Agmatine <=> N-Carbamoylputrescine. Agmatine + H2O <=> N-Carbamoylputrescine + Ammonia (R01416, EC 3.5.3.12). Catalysed by agmatine deiminase: FPZ54_15375.
Agmatine <=> N1-[(S)-3-amino-3-carboxypropyl]agmatine. N1-[(S)-3-amino-3-carboxypropyl]agmatine + NADP+ + H2O <=> Agmatine + L-Aspartate 4-semialdehyde + NADPH + H+ (R13291, EC 1.5.1.55). Catalysed by carboxyaminopropylagmatine dehydrogenase: FPZ54_05460.
N1-[(S)-3-amino-3-carboxypropyl]agmatine <=> N1-(3-Aminopropyl)agmatine. N1-[(S)-3-amino-3-carboxypropyl]agmatine <=> N1-(3-Aminopropyl)agmatine + CO2 (R13284, EC 4.1.1.127). Catalysed by carboxyaminopropylagmatine decarboxylase: FPZ54_05465.
Propanoyl-CoA <=> (S)-Methylmalonyl-CoA. ATP + Propanoyl-CoA + HCO3- <=> ADP + Orthophosphate + (S)-Methylmalonyl-CoA (R01859, EC 6.4.1.3). Catalysed by propionyl-CoA carboxylase alpha subunit: FPZ54_01500; propionyl-CoA carboxylase beta subunit: FPZ54_01455.
Isocitrate <=> Oxalosuccinate. Isocitrate + NADP+ <=> Oxalosuccinate + NADPH + H+ (R01899, EC 1.1.1.42). Catalysed by isocitrate dehydrogenase: FPZ54_04980.
Oxalosuccinate <=> 2-Oxoglutarate. Oxalosuccinate <=> 2-Oxoglutarate + CO2 (R00268, EC 1.1.1.42). Catalysed by isocitrate dehydrogenase: FPZ54_04980.
(S)-Malate <=> Fumarate. (S)-Malate <=> Fumarate + H2O (R01082, EC 4.2.1.2). Catalysed by fumarate hydratase, class I: FPZ54_18475; fumarate hydratase, class II: fumC (FPZ54_08630).
alpha-D-Glucose 6-phosphate <=> beta-D-Glucose 6-phosphate (R02739, EC 5.3.1.9). Catalysed by glucose-6-phosphate isomerase: FPZ54_12970.
beta-D-Glucose 6-phosphate <=> D-Glucono-1,5-lactone 6-phosphate. beta-D-Glucose 6-phosphate + NADP+ <=> D-Glucono-1,5-lactone 6-phosphate + NADPH + H+ (R02736, EC 1.1.1.363, 1.1.1.49). Catalysed by glucose-6-phosphate 1-dehydrogenase: zwf (FPZ54_04070).
D-Glucono-1,5-lactone 6-phosphate <=> 6-Phospho-D-gluconate. D-Glucono-1,5-lactone 6-phosphate + H2O <=> 6-Phospho-D-gluconate (R02035, EC 3.1.1.31). Catalysed by 6-phosphogluconolactonase: pgl (FPZ54_04065); 6-phosphogluconolactonase: FPZ54_06355.
beta-D-Glucose 6-phosphate <=> D-Glucono-1,5-lactone 6-phosphate. beta-D-Glucose 6-phosphate + NAD+ <=> D-Glucono-1,5-lactone 6-phosphate + NADH + H+ (R10907, EC 1.1.1.363). Catalysed by glucose-6-phosphate 1-dehydrogenase: zwf.
alpha-D-Glucose 6-phosphate <=> beta-D-Fructose 6-phosphate (R02740, EC 5.3.1.9). Catalysed by glucose-6-phosphate isomerase: FPZ54_12970.
alpha-D-Glucose 6-phosphate <=> D-Fructose 6-phosphate (R13199, EC 5.3.1.9). Catalysed by glucose-6-phosphate isomerase: FPZ54_12970.
D-Glucose 6-phosphate <=> D-Glucose. ATP + D-Glucose <=> ADP + D-Glucose 6-phosphate (R00299, EC 2.7.1.2). Catalysed by glucokinase: glk (FPZ54_04055).
D-Glucose <=> D-Glucono-1,5-lactone. D-Glucose + Ubiquinone <=> D-Glucono-1,5-lactone + Ubiquinol (R06620, EC 1.1.5.2). Catalysed by quinoprotein glucose dehydrogenase: FPZ54_09020.
D-Glucose 6-phosphate <=> D-Fructose 6-phosphate (R00771, EC 5.3.1.9). Catalysed by glucose-6-phosphate isomerase: FPZ54_12970.
1D-myo-Inositol 3-phosphate <=> myo-Inositol. 1D-myo-Inositol 3-phosphate + H2O <=> myo-Inositol + Orthophosphate (R01187, EC 3.1.3.25). Catalysed by myo-inositol-1(or 4)-monophosphatase: FPZ54_07240, FPZ54_19450.
alpha,alpha-Trehalose <=> D-Glucose. alpha,alpha-Trehalose + H2O <=> 2 D-Glucose (R00010, EC 3.2.1.28). Catalysed by alpha,alpha-trehalase: treF (FPZ54_06605).
L-Homoserine <=> O-Succinyl-L-homoserine. Succinyl-CoA + L-Homoserine <=> CoA + O-Succinyl-L-homoserine (R01777, EC 2.3.1.46). Catalysed by homoserine O-acetyltransferase/O-succinyltransferase: FPZ54_15535.
Succinate <=> Succinyl-CoA. ATP + Succinate + CoA <=> ADP + Orthophosphate + Succinyl-CoA (R00405, EC 6.2.1.5). Catalysed by succinyl-CoA synthetase alpha subunit: sucD (FPZ54_09685); succinyl-CoA synthetase beta subunit: sucC (FPZ54_15435).
Succinate <=> Fumarate. Quinone + Succinate <=> Hydroquinone + Fumarate (R02164, EC 1.3.5.1). Catalysed by succinate dehydrogenase flavoprotein subunit: FPZ54_09610; succinate dehydrogenase iron-sulfur subunit: FPZ54_09650; succinate dehydrogenase cytochrome b subunit: sdhC (FPZ54_09600); succinate dehydrogenase membrane anchor subunit: sdhD (FPZ54_09605).
L-Threonine <=> Glycine. L-Threonine <=> Glycine + Acetaldehyde (R00751, EC 4.1.2.48). Catalysed by threonine aldolase: FPZ54_13225.
L-Threonine <=> 2-Oxobutanoate. L-Threonine <=> 2-Oxobutanoate + Ammonia (R00996, EC 4.3.1.19). Catalysed by threonine dehydratase: FPZ54_00965, FPZ54_01270.
Links Echinenone and 3'-Hydroxyechinenone. Echinenone + 2 Reduced ferredoxin + H+ + Oxygen <=> 3'-Hydroxyechinenone + 2 Oxidized ferredoxin + H2O (R07561, EC 1.14.15.24). Catalysed by beta-carotene 3-hydroxylase: FPZ54_15430.
Links 3'-Hydroxyechinenone and Adonixanthin. 3'-Hydroxyechinenone + 2 Reduced ferredoxin + H+ + Oxygen <=> Adonixanthin + 2 Oxidized ferredoxin + H2O (R07569, EC 1.14.15.24). Catalysed by beta-carotene 3-hydroxylase: FPZ54_15430.
Echinenone <=> 3-Hydroxyechinenone. Echinenone + 2 Reduced ferredoxin + H+ + Oxygen <=> 3-Hydroxyechinenone + 2 Oxidized ferredoxin + H2O (R07562, EC 1.14.15.24). Catalysed by beta-carotene 3-hydroxylase: FPZ54_15430.
3-Hydroxyechinenone <=> Adonixanthin. 3-Hydroxyechinenone + 2 Reduced ferredoxin + H+ + Oxygen <=> Adonixanthin + 2 Oxidized ferredoxin + H2O (R07570, EC 1.14.15.24). Catalysed by beta-carotene 3-hydroxylase: FPZ54_15430.
Penicillin <=> Penicilloic acid. Penicillin + H2O <=> Penicilloic acid (R06363, EC 3.5.2.6). Catalysed by beta-lactamase class A: bla (FPZ54_01345), FPZ54_14440.
Fe-coproporphyrin III <=> Coproporphyrin III. Fe-coproporphyrin III + 2 H+ <=> Coproporphyrin III + Fe2+ (R11329, EC 4.99.1.9). Catalysed by protoporphyrin/coproporphyrin ferrochelatase: FPZ54_11305.
Aminofructose 6-phosphate <=> Iminoerythrose 4-phosphate. Aminofructose 6-phosphate + D-Ribose 5-phosphate <=> Iminoerythrose 4-phosphate + Sedoheptulose 7-phosphate (R06590, EC 2.2.1.1). Catalysed by transketolase: FPZ54_00285, FPZ54_00290, tkt.
AMP <=> ADP. ATP + AMP <=> 2 ADP (R00127, EC 2.7.4.3). Catalysed by adenylate kinase: FPZ54_01240.
IMP <=> 1-(5'-Phosphoribosyl)-5-formamido-4-imidazolecarboxamide. IMP + H2O <=> 1-(5'-Phosphoribosyl)-5-formamido-4-imidazolecarboxamide (R01127, EC 3.5.4.10). Catalysed by phosphoribosylaminoimidazolecarboxamide formyltransferase / IMP cyclohydrolase: purH (FPZ54_14415).
IMP <=> Xanthosine 5'-phosphate. IMP + NAD+ + H2O <=> Xanthosine 5'-phosphate + NADH + H+ (R01130, EC 1.1.1.205). Catalysed by IMP dehydrogenase: guaB (FPZ54_04680).
Xanthosine 5'-phosphate <=> Xanthosine. Xanthosine 5'-phosphate + H2O <=> Xanthosine + Orthophosphate (R02719, EC 3.1.3.5). Catalysed by 5'-nucleotidase: FPZ54_10515; 5'/3'-nucleotidase: surE (FPZ54_04405).
L-Asparagine <=> L-Aspartate. L-Asparagine + H2O <=> L-Aspartate + Ammonia (R00485, EC 3.5.1.1). Catalysed by L-asparaginase: FPZ54_16400; L-asparaginase / beta-aspartyl-peptidase: FPZ54_10420.
Sulfate <=> Adenylyl sulfate. ATP + Sulfate <=> Diphosphate + Adenylyl sulfate (R00529, EC 2.7.7.4). Catalysed by bifunctional enzyme CysN/CysC: cysN (FPZ54_16685); sulfate adenylyltransferase subunit 2: cysD (FPZ54_16680).
L-Asparagine <=> L-Aspartate. ATP + L-Aspartate + L-Glutamine + H2O <=> AMP + Diphosphate + L-Asparagine + L-Glutamate (R00578, EC 6.3.5.4). Catalysed by asparagine synthase (glutamine-hydrolysing): FPZ54_02470, FPZ54_03175, FPZ54_05485, FPZ54_07640, FPZ54_17820.
Ethanol <=> Acetaldehyde. Ethanol + NAD+ <=> Acetaldehyde + NADH + H+ (R00754, EC 1.1.1.1). Catalysed by S-(hydroxymethyl)glutathione dehydrogenase / alcohol dehydrogenase: FPZ54_12120, FPZ54_19050; alcohol dehydrogenase, propanol-preferring: adhP (FPZ54_09065).
5-Phosphoribosylamine <=> 5-Phospho-alpha-D-ribose 1-diphosphate. 5-Phosphoribosylamine + Diphosphate + L-Glutamate <=> L-Glutamine + 5-Phospho-alpha-D-ribose 1-diphosphate + H2O (R01072, EC 2.4.2.14). Catalysed by amidophosphoribosyltransferase: FPZ54_00525.
L-Leucine <=> 4-Methyl-2-oxopentanoate. L-Leucine + H2O + NAD+ <=> 4-Methyl-2-oxopentanoate + Ammonia + NADH + H+ (R01088, EC 1.4.1.9). Catalysed by leucine dehydrogenase: FPZ54_04555, FPZ54_19235.
L-Leucine <=> 4-Methyl-2-oxopentanoate. L-Leucine + 2-Oxoglutarate <=> 4-Methyl-2-oxopentanoate + L-Glutamate (R01090, EC 2.6.1.42). Catalysed by branched-chain amino acid aminotransferase: FPZ54_06280.
Butanoyl-CoA <=> Crotonoyl-CoA. Butanoyl-CoA + FAD <=> FADH2 + Crotonoyl-CoA (R01175, EC 1.3.8.7). Catalysed by acyl-CoA dehydrogenase: FPZ54_19045.
alpha-D-Glucose <=> beta-D-Glucose (R01602, EC 5.1.3.3). Catalysed by aldose 1-epimerase: FPZ54_00160, FPZ54_02575, FPZ54_13720.
beta-D-Glucose <=> beta-D-Glucose 6-phosphate. ATP + beta-D-Glucose <=> ADP + beta-D-Glucose 6-phosphate (R01600, EC 2.7.1.2). Catalysed by glucokinase: glk.
Apo-[acyl-carrier protein] <=> Acyl-carrier protein. CoA + Apo-[acyl-carrier protein] <=> Adenosine 3',5'-bisphosphate + Acyl-carrier protein (R01625, EC 2.7.8.7). Catalysed by holo-[acyl-carrier protein] synthase: FPZ54_15205.
alpha-D-Glucose <=> alpha-D-Glucose 6-phosphate. ATP + alpha-D-Glucose <=> ADP + alpha-D-Glucose 6-phosphate (R01786, EC 2.7.1.2). Catalysed by glucokinase: glk.
N-Acetylornithine <=> N-Acetyl-L-glutamate 5-semialdehyde. N-Acetylornithine + 2-Oxoglutarate <=> N-Acetyl-L-glutamate 5-semialdehyde + L-Glutamate (R02283, EC 2.6.1.11). Catalysed by acetylornithine/N-succinyldiaminopimelate aminotransferase: FPZ54_10120.
Prunasin <=> Mandelonitrile. Prunasin + H2O <=> Mandelonitrile + D-Glucose (R02558, EC 3.2.1.21). Catalysed by beta-glucosidase: FPZ54_00200, FPZ54_09200, FPZ54_11710, FPZ54_11770, FPZ54_11775, FPZ54_15495, FPZ54_18500.
Prunasin <=> Amygdalin. Prunasin + D-Glucose <=> Amygdalin + H2O (R02985, EC 3.2.1.21). Catalysed by beta-glucosidase: FPZ54_00200, FPZ54_09200, FPZ54_11710, FPZ54_11770, FPZ54_11775, FPZ54_15495, FPZ54_18500.
(S)-3-Hydroxybutanoyl-CoA <=> Crotonoyl-CoA. (S)-3-Hydroxybutanoyl-CoA <=> Crotonoyl-CoA + H2O (R03026, EC 4.2.1.17). Catalysed by enoyl-CoA hydratase: FPZ54_00915.
(S)-2-Methylbutanoyl-CoA <=> 2-Methylbut-2-enoyl-CoA. (S)-2-Methylbutanoyl-CoA + Acceptor <=> 2-Methylbut-2-enoyl-CoA + Reduced acceptor (R03172, EC 1.3.8.7). Catalysed by acyl-CoA dehydrogenase: FPZ54_19045.
Links (S)-2-Methylbutanoyl-CoA and CoA. (S)-2-Methylbutanoyl-CoA + Enzyme N6-(dihydrolipoyl)lysine <=> CoA + [Dihydrolipoyllysine-residue (2-methylpropanoyl)transferase] S-(2-methylbutanoyl)dihydrolipoyllysine (R03174, EC 2.3.1.168). Catalysed by 2-oxoisovalerate dehydrogenase E2 component (dihydrolipoyl transacylase): FPZ54_15400.
5-Phosphoribosylamine <=> 5'-Phosphoribosylglycinamide. ATP + 5-Phosphoribosylamine + Glycine <=> ADP + Orthophosphate + 5'-Phosphoribosylglycinamide (R04144, EC 6.3.4.13). Catalysed by phosphoribosylamine---glycine ligase: purD (FPZ54_11235).
5'-Phosphoribosylglycinamide <=> 5'-Phosphoribosyl-N-formylglycinamide. 10-Formyltetrahydrofolate + 5'-Phosphoribosylglycinamide <=> Tetrahydrofolate + 5'-Phosphoribosyl-N-formylglycinamide (R04325, EC 2.1.2.2). Catalysed by phosphoribosylglycinamide formyltransferase 1: FPZ54_05150.
5'-Phosphoribosyl-N-formylglycinamide <=> 2-(Formamido)-N1-(5'-phosphoribosyl)acetamidine. ATP + 5'-Phosphoribosyl-N-formylglycinamide + L-Glutamine + H2O <=> ADP + Orthophosphate + 2-(Formamido)-N1-(5'-phosphoribosyl)acetamidine + L-Glutamate (R04463, EC 6.3.5.3). Catalysed by phosphoribosylformylglycinamidine synthase subunit PurS: purS (FPZ54_11650); phosphoribosylformylglycinamidine synthase subunit PurQ / glutaminase: purQ; phosphoribosylformylglycinamidine synthase subunit PurL: purL (FPZ54_04285).
2-(Formamido)-N1-(5'-phosphoribosyl)acetamidine <=> Aminoimidazole ribotide. ATP + 2-(Formamido)-N1-(5'-phosphoribosyl)acetamidine <=> ADP + Orthophosphate + Aminoimidazole ribotide (R04208, EC 6.3.3.1). Catalysed by phosphoribosylformylglycinamidine cyclo-ligase: FPZ54_05145.
Aminoimidazole ribotide <=> 5-Carboxyamino-1-(5-phospho-D-ribosyl)imidazole. ATP + Aminoimidazole ribotide + HCO3- <=> ADP + Orthophosphate + 5-Carboxyamino-1-(5-phospho-D-ribosyl)imidazole (R07404, EC 6.3.4.18). Catalysed by 5-(carboxyamino)imidazole ribonucleotide synthase: FPZ54_11190.
5-Carboxyamino-1-(5-phospho-D-ribosyl)imidazole <=> 1-(5-Phospho-D-ribosyl)-5-amino-4-imidazolecarboxylate (R07405, EC 5.4.99.18). Catalysed by 5-(carboxyamino)imidazole ribonucleotide mutase: purE (FPZ54_11185).
1-(5-Phospho-D-ribosyl)-5-amino-4-imidazolecarboxylate <=> 1-(5'-Phosphoribosyl)-5-amino-4-(N-succinocarboxamide)-imidazole. ATP + 1-(5-Phospho-D-ribosyl)-5-amino-4-imidazolecarboxylate + L-Aspartate <=> ADP + Orthophosphate + 1-(5'-Phosphoribosyl)-5-amino-4-(N-succinocarboxamide)-imidazole (R04591, EC 6.3.2.6). Catalysed by phosphoribosylaminoimidazole-succinocarboxamide synthase: FPZ54_11645.
1-(5'-Phosphoribosyl)-5-amino-4-(N-succinocarboxamide)-imidazole <=> 1-(5'-Phosphoribosyl)-5-amino-4-imidazolecarboxamide. 1-(5'-Phosphoribosyl)-5-amino-4-(N-succinocarboxamide)-imidazole <=> Fumarate + 1-(5'-Phosphoribosyl)-5-amino-4-imidazolecarboxamide (R04559, EC 4.3.2.2). Catalysed by adenylosuccinate lyase: FPZ54_10295.
1-(5'-Phosphoribosyl)-5-amino-4-imidazolecarboxamide <=> 1-(5'-Phosphoribosyl)-5-formamido-4-imidazolecarboxamide. 10-Formyltetrahydrofolate + 1-(5'-Phosphoribosyl)-5-amino-4-imidazolecarboxamide <=> Tetrahydrofolate + 1-(5'-Phosphoribosyl)-5-formamido-4-imidazolecarboxamide (R04560, EC 2.1.2.3). Catalysed by phosphoribosylaminoimidazolecarboxamide formyltransferase / IMP cyclohydrolase: purH.
5'-Phosphoribosylglycinamide <=> 5'-Phosphoribosyl-N-formylglycinamide. Formate + ATP + 5'-Phosphoribosylglycinamide <=> ADP + Orthophosphate + 5'-Phosphoribosyl-N-formylglycinamide (R06974, EC 6.3.1.21). Catalysed by phosphoribosylglycinamide formyltransferase 2: purT (FPZ54_08730).
(2S,3S)-3-Hydroxy-2-methylbutanoyl-CoA <=> 2-Methylbut-2-enoyl-CoA. (2S,3S)-3-Hydroxy-2-methylbutanoyl-CoA <=> 2-Methylbut-2-enoyl-CoA + H2O (R04204, EC 4.2.1.17). Catalysed by enoyl-CoA hydratase: FPZ54_00915.
2-Octaprenyl-6-methoxy-1,4-benzoquinone <=> 2-Octaprenyl-3-methyl-6-methoxy-1,4-benzoquinone. 2-Octaprenyl-6-methoxy-1,4-benzoquinone + S-Adenosyl-L-methionine <=> 2-Octaprenyl-3-methyl-6-methoxy-1,4-benzoquinone + S-Adenosyl-L-homocysteine (R04990). Catalysed by demethylmenaquinone methyltransferase / 2-methoxy-6-polyprenyl-1,4-benzoquinol methylase: FPZ54_19675.
2-Octaprenyl-3-methyl-5-hydroxy-6-methoxy-1,4-benzoquinone <=> Ubiquinone-8. 2-Octaprenyl-3-methyl-5-hydroxy-6-methoxy-1,4-benzoquinone + S-Adenosyl-L-methionine <=> Ubiquinone-8 + S-Adenosyl-L-homocysteine (R05614, EC 2.1.1.64). Catalysed by 2-polyprenyl-6-hydroxyphenyl methylase / 3-demethylubiquinone-9 3-methyltransferase: ubiG.
Lathosterol <=> 7-Dehydrocholesterol. Lathosterol + 2 Ferrocytochrome b5 + Oxygen + 2 H+ <=> 7-Dehydrocholesterol + 2 Ferricytochrome b5 + 2 H2O (R07215, EC 1.14.19.20). Catalysed by Delta7-sterol 5-desaturase: FPZ54_16445.
UDP-glucose <=> D-Glucose 1-phosphate. UTP + D-Glucose 1-phosphate <=> Diphosphate + UDP-glucose (R00289, EC 2.7.7.9). Catalysed by UTP--glucose-1-phosphate uridylyltransferase: galU (FPZ54_16705).
D-Fructose <=> D-Fructose 6-phosphate. ATP + D-Fructose <=> ADP + D-Fructose 6-phosphate (R00760, EC 2.7.1.4). Catalysed by fructokinase: FPZ54_02045, FPZ54_19190.
Sucrose <=> D-Fructose. Sucrose + H2O <=> D-Fructose + D-Glucose (R00801, EC 3.2.1.20). Catalysed by alpha-glucosidase: FPZ54_11970, FPZ54_11975.
UDP-glucose <=> alpha,alpha'-Trehalose 6-phosphate. UDP-glucose + alpha-D-Glucose 6-phosphate <=> UDP + alpha,alpha'-Trehalose 6-phosphate (R02737, EC 2.4.1.15). Catalysed by trehalose 6-phosphate synthase: otsA (FPZ54_09440).
alpha,alpha'-Trehalose 6-phosphate <=> alpha,alpha-Trehalose. alpha,alpha'-Trehalose 6-phosphate + H2O <=> alpha,alpha-Trehalose + Orthophosphate (R02778, EC 3.1.3.12). Catalysed by trehalose 6-phosphate phosphatase: otsB (FPZ54_09450).
(S)-3-Methyl-2-oxopentanoic acid + Enzyme N6-(lipoyl)lysine <=> [Dihydrolipoyllysine-residue (2-methylpropanoyl)transferase] S-(2-methylbutanoyl)dihydrolipoyllysine + CO2 (R04225, EC 1.2.4.4). Catalysed by 2-oxoisovalerate dehydrogenase E1 component subunit alpha: FPZ54_15410; 2-oxoisovalerate dehydrogenase E1 component subunit beta: FPZ54_15405.
Prephytoene diphosphate <=> all-trans-Phytoene + Diphosphate (R07270, EC 2.5.1.32). Catalysed by 15-cis-phytoene synthase: FPZ54_02360, FPZ54_12810.
Episterol + 2 Ferrocytochrome b5 + Oxygen + 2 H+ <=> 5,7,24(28)-Ergostatrienol + 2 Ferricytochrome b5 + 2 H2O (R07505). Catalysed by Delta7-sterol 5-desaturase: FPZ54_16445.
Enzyme N6-(dihydrolipoyl)lysine + NAD+ <=> Enzyme N6-(lipoyl)lysine + NADH + H+ (R07618, EC 1.8.1.4). Catalysed by dihydrolipoyl dehydrogenase: lpdA.

## Other genes on the map
FPZ54_09935: pyruvate, phosphate dikinase [K01006; EC 2.7.9.1]
plsX (FPZ54_15705): phosphate acyltransferase PlsX [K03621; EC 2.3.1.274]
aguB (FPZ54_15380): N-carbamoylputrescine amidase [K12251; EC 3.5.1.53]

## Modules complete in this genome
Cysteine biosynthesis, serine => cysteine (M00021)
Shikimate pathway, phosphoenolpyruvate + erythrose-4P => chorismate (M00022)
Histidine biosynthesis, PRPP => histidine (M00026)
Threonine biosynthesis, aspartate => homoserine => threonine (M00018)
Lycopene biosynthesis, geranylgeranyl-PP => lycopene (M00097)
Leucine biosynthesis, 2-oxoisovalerate => 2-oxoisocaproate (M00432)
Zeaxanthin biosynthesis, lycopene => beta-carotene => zeaxanthin (M01045)

## Related pathways
Glycolysis / Gluconeogenesis; Citrate cycle (TCA cycle); Pentose phosphate pathway; Ascorbate and aldarate metabolism; Steroid biosynthesis; Ubiquinone and other terpenoid-quinone biosynthesis; Arginine biosynthesis; Purine metabolism; Alanine, aspartate and glutamate metabolism; Glycine, serine and threonine metabolism; Monobactam biosynthesis; Cysteine and methionine metabolism; Valine, leucine and isoleucine degradation; Valine, leucine and isoleucine biosynthesis; Lysine biosynthesis; Carbapenem biosynthesis; Histidine metabolism; Tryptophan metabolism; Phenylalanine, tyrosine and tryptophan biosynthesis; Novobiocin biosynthesis; Cyanoamino acid metabolism; Starch and sucrose metabolism; Streptomycin biosynthesis; Glycerophospholipid metabolism; Glyoxylate and dicarboxylate metabolism; Butanoate metabolism; Riboflavin metabolism; Pantothenate and CoA biosynthesis; Porphyrin metabolism; Terpenoid backbone biosynthesis; Carotenoid biosynthesis; Biosynthesis of various alkaloids; Biosynthesis of various plant secondary metabolites
